A KEGG organism pathway
Organism: Burkholderia mallei ATCC 23344 (Prokaryotes > Bacteria > Betaproteobacteria > Burkholderia)
Projected from a reference pathway through KEGG orthologs, so not all of it need apply to this organism.

## Reactions
- Gangliotriaosylceramide-II3 sulfate => Lactosylceramide sulfate. Gangliotriaosylceramide-II3 sulfate + H2O <=> Lactosylceramide sulfate + N-Acetyl-D-galactosamine (R12963, EC 3.2.1.52). Catalysed by hexosaminidase: BMA3173.
- Globoside => alpha-D-Galactosyl-(1->4)-beta-D-galactosyl-(1->4)-beta-D-glucosyl-(1<->1)-ceramide. alpha-D-Galactosyl-(1->4)-beta-D-galactosyl-(1->4)-beta-D-glucosyl-(1<->1)-ceramide + N-Acetyl-D-galactosamine <=> Globoside + H2O (R04184, EC 3.2.1.52). Catalysed by hexosaminidase: BMA3173.
- N-Acetyl-D-galactosaminyl-(N-acetylneuraminyl)-D-galactosyl-D-glucosylceramide => GM3. N-Acetyl-D-galactosaminyl-(N-acetylneuraminyl)-D-galactosyl-D-glucosylceramide + H2O <=> GM3 + N-Acetyl-D-galactosamine (R04586, EC 3.2.1.52). Catalysed by hexosaminidase: BMA3173.
- GA2 => Lactosylceramide. GA2 + H2O <=> Lactosylceramide + N-Acetyl-D-galactosamine (R03492, EC 3.2.1.52). Catalysed by hexosaminidase: BMA3173.

## Other genes on the map
- BMA0578: syl transferase, group 2 family protein
- BMA3350: glycosyl transferase, group 2 family protein

This pathway is Sphingolipid metabolism - Burkholderia mallei ATCC 23344.
KEGG pathway bma00600
Class: Metabolism > Lipid metabolism
